Pathway: Pentose and glucuronate interconversions - Gemella sp. ND 6198
KEGG pathway geq00040
Organism: Gemella sp. ND 6198 (Prokaryotes > Bacteria > Bacilli > Gemella)
Derived from the reference map by orthology, which does not show that the pathway is active here.
Only part of this genome's gene assignments is listed here.
Class: Metabolism > Carbohydrate metabolism

## Reactions
* D-Glucose 1-phosphate => UDP-glucose. UTP + D-Glucose 1-phosphate <=> Diphosphate + UDP-glucose (R00289, EC 2.7.7.9). Catalysed by UTP--glucose-1-phosphate uridylyltransferase: galU (CG018_01710).
* D-Ribulose 5-phosphate <=> D-Xylulose 5-phosphate (R01529, EC 5.1.3.1). Catalysed by ribulose-phosphate 3-epimerase: rpe (CG018_06440).
